Benzoate degradation in [Eubacterium] sp. 38 16 & CAG:146 (metagenomic species pangenome msp_0337)
Subsystem of Gut microbiome atlas model msp_0337, a genome-scale metabolic model of [Eubacterium] sp. 38 16 & CAG:146 (metagenomic species pangenome msp_0337). It holds 3 reactions.
The model file names no subsystems; reactions are grouped by the subsystem or pathway that their identifiers have in BiGG, VMH, KEGG or MetaCyc, so a group may be only a fragment of its pathway.

1. (S)-3-Hydroxybutanoyl-CoA:NADP+ oxidoreductase, EC 1.1.1.157
   NADPH + H+ + Acetoacetyl-CoA -> NADP + (S)-3-Hydroxybutyryl-CoA  (cytosol)

2. 4-Carboxymethylbut-3-en-4-olide enol-lactonohydrolase, EC 3.1.1.24
   H2O + 3-oxoadipate-enol-lactone -> H+ + 3-Oxoadipate  (cytosol)

3. Glutaconyl-1-CoA carboxy-lyase, EC 4.1.1.70
   H+ + Glutaconyl-1-CoA -> CO2 + Crotonyl-CoA  (cytosol)